BV (cumbof/muODE): L-phenylalanine degradation II (anaerobic)
Organism: an organism or community that the file does not name
12 reactions and 3 genes.

1. Phenylacetaldehyde:NAD+ oxidoreductase (rxn01840_c0), EC 1.2.1.39
   H2O + NAD + alpha-Tolualdehyde <-> H+ + NADH + PACT  (cytosol)
   Genes: CP000139_1_1821
   KEGG R02536; MetaNetX MNXR95743

2. L-Aspartate:2-oxoglutarate aminotransferase (rxn00260_c0), EC 2.6.1.1, 2.6.1.57, 2.6.1.27
   2-Oxoglutarate + L-Aspartate <-> L-Glutamate + Oxaloacetate  (cytosol)
   Genes: CP000139_1_149 or CP000139_1_2279
   KEGG R00355; MetaNetX MNXR96079

3. L-Tryptophan:2-oxoglutarate aminotransferase (rxn00483_c0), EC 2.6.1.1, 2.6.1.57, 2.6.1.27
   2-Oxoglutarate + L-Tryptophan <-> L-Glutamate + Indolepyruvate  (cytosol)
   Genes: CP000139_1_149 or CP000139_1_2279
   KEGG R00684; MetaNetX MNXR104947

4. L-Phenylalanine:2-oxoglutarate aminotransferase (rxn00493_c0), EC 2.6.1.1, 2.6.1.57, 2.6.1.27
   2-Oxoglutarate + L-Phenylalanine <-> L-Glutamate + Phenylpyruvate  (cytosol)
   Genes: CP000139_1_149 or CP000139_1_2279
   MetaNetX MNXR102631

5. L-Tyrosine:2-oxoglutarate aminotransferase (rxn00527_c0), EC 2.6.1.1, 2.6.1.57, 2.6.1.27
   2-Oxoglutarate + L-Tyrosine <-> L-Glutamate + p-hydroxyphenylpyruvate  (cytosol)
   Genes: CP000139_1_149 or CP000139_1_2279
   KEGG R00734; MetaNetX MNXR105000

6. L-Cysteine:2-oxoglutarate aminotransferase (rxn00647_c0), EC 2.6.1.1, 2.6.1.57, 2.6.1.27
   2-Oxoglutarate + L-Cysteine <-> L-Glutamate + Mercaptopyruvate  (cytosol)
   Genes: CP000139_1_149 or CP000139_1_2279
   KEGG R00895, R00896; MetaNetX MNXR96990

7. L-Cysteate:2-oxoglutarate aminotransferase (rxn01757_c0), EC 2.6.1.1, 2.6.1.57, 2.6.1.27
   2-Oxoglutarate + L-Cysteate <-> L-Glutamate + 3-Sulfopyruvate  (cytosol)
   Genes: CP000139_1_149 or CP000139_1_2279
   KEGG R02433; MetaNetX MNXR95161

8. 3-Sulfino-L-alanine:2-oxoglutarate aminotransferase (rxn01906_c0), EC 2.6.1.1, 2.6.1.57, 2.6.1.27
   2-Oxoglutarate + 3-Sulfinoalanine <-> L-Glutamate + 3-Sulfinopyruvate  (cytosol)
   Genes: CP000139_1_149 or CP000139_1_2279
   KEGG R02619; MetaNetX MNXR107620

9. 5-Hydroxy-L-tryptophan:2-oxoglutarate aminotransferase (rxn01947_c0), EC 2.6.1.1, 2.6.1.57, 2.6.1.27
   2-Oxoglutarate + 5-Hydroxy-L-tryptophan <-> L-Glutamate + 5-Hydroxyindolepyruvate  (cytosol)
   Genes: CP000139_1_149 or CP000139_1_2279
   MetaNetX MNXR107675

10. 2-keto-4-methylthiobutyrate transamination (rxn05108_c0), EC 2.6.1.1, 2.6.1.57, 2.6.1.27
   L-Glutamate + 4-methylthio 2-oxobutyrate <-> 2-Oxoglutarate + L-Methionine  (cytosol)
   Genes: CP000139_1_149 or CP000139_1_2279
   KEGG R07396; MetaNetX MNXR95923

11. L-erythro-4-Hydroxyglutamate:2-oxoglutarate aminotransferase (rxn15507_c0), EC 2.6.1.1, 2.6.1.57, 2.6.1.27
   2-Oxoglutarate + (2S,4R)-2-amino-4-hydroxypentanedioate <-> L-Glutamate + (2R)-2-hydroxy-4-oxopentanedioate  (cytosol)
   Genes: CP000139_1_149 or CP000139_1_2279

12. L-arogenate:2-oxoglutarate aminotransferase (rxn01270_c0), EC 2.6.1.1, 2.6.1.57, 2.6.1.27
   Oxaloacetate + Pretyrosine <-> L-Aspartate + Prephenate  (cytosol)
   Genes: CP000139_1_149 or CP000139_1_2279
   KEGG R01731; MetaNetX MNXR107146

Genes: CP000139_1_149, CP000139_1_2279, CP000139_1_1821